Organism: Homo sapiens
Category: Metabolic

## Reactions
1. NADH + Dihydroxyacetone phosphate + Hydrogen Ion => NAD + Glycerol 3-phosphate; catalyst: Glycerol-3-phosphate dehydrogenase [NAD(+)], cytoplasmic (GPD1)
2. Eicosadienoyl-CoA + Glycerol 3-phosphate => Coenzyme A + LPA(20:2(11Z,14Z)/0:0); catalyst: Glycerol-3-phosphate acyltransferase 1, mitochondrial (GPAM)
3. Osbondoyl-CoA + LPA(20:2(11Z,14Z)/0:0) => Coenzyme A + PA(20:2(11Z,14Z)/22:5(4Z,7Z,10Z,13Z,16Z)); catalyst: 1-acyl-sn-glycerol-3-phosphate acyltransferase alpha (AGPAT1)
4. Water + PA(20:2(11Z,14Z)/22:5(4Z,7Z,10Z,13Z,16Z)) => DG(20:2(11Z,14Z)/22:5(4Z,7Z,10Z,13Z,16Z)/0:0) + Phosphate; catalyst: Phosphatidate phosphatase LPIN1 (LPIN1)
5. DG(20:2(11Z,14Z)/22:5(4Z,7Z,10Z,13Z,16Z)/0:0) + Stearidonoyl-CoA => Coenzyme A + TG(20:2(11Z,14Z)/22:5(4Z,7Z,10Z,13Z,16Z)/18:4(6Z,9Z,12Z,15Z)); catalyst: Diacylglycerol O-acyltransferase 1 (DGAT1)

## Linked pathways
Glycolysis via Dihydroxyacetone phosphate

## Proteins
Glycerol-3-phosphate acyltransferase 1, mitochondrial (GPAM, Q9HCL2); Glycerol-3-phosphate dehydrogenase [NAD(+)], cytoplasmic (GPD1, P21695); 1-acyl-sn-glycerol-3-phosphate acyltransferase alpha (AGPAT1, Q99943); Diacylglycerol O-acyltransferase 1 (DGAT1, O75907); Phosphatidate phosphatase LPIN1 (LPIN1, Q14693)

## Metabolites
Coenzyme A; DG(20:2(11Z,14Z)/22:5(4Z,7Z,10Z,13Z,16Z)/0:0); Dihydroxyacetone phosphate; Eicosadienoyl-CoA; Glycerol 3-phosphate; Hydrogen Ion; LPA(20:2(11Z,14Z)/0:0); NAD; NADH; Osbondoyl-CoA; PA(20:2(11Z,14Z)/22:5(4Z,7Z,10Z,13Z,16Z)); Phosphate; Stearidonoyl-CoA; TG(20:2(11Z,14Z)/22:5(4Z,7Z,10Z,13Z,16Z)/18:4(6Z,9Z,12Z,15Z)); Water

## Summary
A triglyceride (TG, triacylglycerol, TAG, or triacylglyceride) is an ester derived from glycerol and three fatty acids. Triglycerides are the main constituents of body fat in humans and other animals, as well as vegetable fat. They are also present in the blood to enable the bidirectional transference of adipose fat and blood glucose from the liver, and are a major component of human skin oils. (Wikipedia) De novo biosynthesis of triglycerides is also known as the phosphatidic acid pathway, and it is mainly associated with the liver and adipose tissue. All membrane-localized enzymes are coloured dark green in the image. First, dihydroxyacetone phosphate (or glycerone phosphate) from glycolysis is used by the cytosolic enzyme glycerol-3-phosphate dehydrogenase [NAD(+)] to synthesize sn-glycerol 3-phosphate. Second, the mitochondrial outer membrane enzyme glycerol-3-phosphate acyltransferase esterifies an acyl-group to the sn-1 position of sn-glycerol 3-phosphate to form 1-acyl-sn-glycerol 3-phosphate (lysophosphatidic acid or LPA). The next three steps are localized to the endoplasmic reticulum membrane. The enzyme 1-acyl-sn-glycerol-3-phosphate acyltransferase converts LPA into phosphatidic acid (1,2-diacyl-sn-glycerol 3-phosphate) by esterifying an acyl-group to the sn-2 position of the glycerol backbone. Next, magnesium-dependent phosphatidate phosphatase catalyzes the conversion of phosphatidic acid into diacylglycerol. Last, the enzyme diacylglycerol O-acyltransferase synthesizes triacylglycerol from diacylglycerol and a fatty acyl-CoA.

## References
PMID 18238778, PMID 21873652, PMID 16214399, PMID 8944226, PMID 24549054, PMID 7772607, PMID 14702039, PMID 17974005

Pathway: De Novo Triacylglycerol Biosynthesis TG(20:2(11Z,14Z)/22:5(4Z,7Z,10Z,13Z,16Z)/18:4(6Z,9Z,12Z,15Z)) (SMP0034797, PW035699)